filtered-Reactions.tbl (DriesClose/Validation-PaRMMoSaHN): L-valine degradation II
Organism: an organism or community that the file does not name
20 reactions and 6 genes.

reaction | equation | compartment | EC | gene rule | PMID
Ethanol:NAD+ oxidoreductase | NAD + Ethanol <-> H+ + NADH + Acetaldehyde | cytosol | 1.1.1.1 | KDHFCO_12640 | -
Glycerol:NAD+ oxidoreductase | NAD + Glycerol <-> H+ + NADH + D-Glyceraldehyde | cytosol | 1.1.1.1 | KDHFCO_01455 or KDHFCO_01865 or KDHFCO_06540 or KDHFCO_10675 or KDHFCO_12640 | -
L-Leucine:2-oxoglutarate aminotransferase | 2-Oxoglutarate + L-Leucine <-> L-Glutamate + 4MOP | cytosol | 2.6.1.42 | KDHFCO_06155 | -
L-Valine:2-oxoglutarate aminotransferase | 2-Oxoglutarate + L-Valine <-> L-Glutamate + 3-Methyl-2-oxobutanoate | cytosol | 2.6.1.42 | KDHFCO_06155 | -
L-Isoleucine:2-oxoglutarate aminotransferase | 2-Oxoglutarate + L-Isoleucine <-> L-Glutamate + 3MOP | cytosol | 2.6.1.42 | KDHFCO_06155 | -
Retinol:NAD+ oxidoreductase | NAD + Retinol <-> H+ + NADH + Retinal | cytosol | 1.1.1.1 | KDHFCO_12640 | -
Propane-1,3-diol:NAD+ 1-oxidoreductase | H+ + NADH + Propanal <-> NAD + Optal | cytosol | 1.1.1.1 | KDHFCO_12640 | -
Phenylethylalcohol:NAD+ oxidoreductase | NAD + 2-phenylethanol <-> H+ + NADH + alpha-Tolualdehyde | cytosol | 1.1.1.1 | KDHFCO_12640 | -
4-Hydroxyphenylethanol:NAD+ oxidoreductase | NAD + Tyrosol <-> H+ + NADH + 4-Hydroxyphenylacetaldehyde | cytosol | 1.1.1.1 | KDHFCO_12640 | -
rxn03282 | NAD + 5beta-Cholestane-3alpha,7alpha,26-triol <-> H+ + NADH + 3alpha,7alpha-Dihydroxy-5beta-cholestan-26-al | cytosol | 1.1.1.1 | KDHFCO_12640 | -
3,4-Dihydroxyphenylethyleneglycol:NAD+ oxidoreductase | NAD + 3,4-Dihydroxyphenylethyleneglycol <-> H+ + NADH + 3,4-Dihydroxymandelaldehyde | cytosol | 1.1.1.1 | KDHFCO_12640 | -
3-Methylbutanol:NAD(P) oxidoreductase | NAD + Isoamyl alcohol <-> H+ + NADH + 3-Methylbutanal | cytosol | 1.1.1.1 | KDHFCO_12640 | -
1-hydroxymethylnaphthalene:NAD+ oxidoreductase | NAD + 1-Naphthalenemethanol <-> H+ + NADH + 1-Naphthaldehyde | cytosol | 1.1.1.1 | KDHFCO_12640 | -
(2-naphthyl)methanol:NAD+ oxidoreductase | NAD + (2-Naphthyl)methanol <-> H+ + NADH + 2-Naphthaldehyde | cytosol | 1.1.1.1 | KDHFCO_12640 | -
Trichloroethanol:NAD+ oxidoreductase | H+ + NADH + Chloral hydrate -> H2O + NAD + Trichloroethanol | cytosol | 1.1.1.1 | KDHFCO_12640 | -
alcophosphamide:NAD+ oxidoreductase | H+ + NADH + Aldophosphamide <-> NAD + Alcophosphamide | cytosol | 1.1.1.1 | KDHFCO_12640 | -
2-phenyl-1,3-propanediol monocarbamate:NAD+ oxidoreductase | NAD + 2-Phenyl-1,3-propanediol monocarbamate <-> H+ + NADH + 3-Carbamoyl-2-phenylpropionaldehyde | cytosol | 1.1.1.1 | KDHFCO_12640 | -
4-hydroxy-5-phenyltetrahydro-1,3-oxazin-2-one:NAD+ oxidoreductase | NAD + 4-Hydroxy-5-phenyltetrahydro-1,3-oxazin-2-one <-> H+ + NADH + 5-Phenyl-1,3-oxazinane-2,4-dione | cytosol | 1.1.1.1 | KDHFCO_12640 | -
trans-3-Chloro-2-propene-1-ol:NAD+ oxidoreductase | NAD + trans-3-Chloro-2-propene-1-ol <-> H+ + NADH + 3-Chloroallyl aldehyde | cytosol | 1.1.1.1 | KDHFCO_12640 | -
cis-3-Chloro-2-propene-1-ol:NAD+ oxidoreductase | NAD + cis-3-Chloro-2-propene-1-ol <-> H+ + NADH + cis-3-Chloroallyl aldehyde | cytosol | 1.1.1.1 | KDHFCO_12640 | -

Genes: KDHFCO_12640, KDHFCO_01455, KDHFCO_01865, KDHFCO_06540, KDHFCO_10675, KDHFCO_06155